One subsystem of 1292.160 (emmamglass/Bacterial_Pathogens_GENRE_Database), a genome-scale metabolic model of Staphylococcus warneri: 89 reactions and 101 genes.
The model file names no subsystems; reactions are grouped by the subsystem or pathway that their identifiers have in BiGG, VMH, KEGG or MetaCyc, so a group may be only a fragment of its pathway.
Identifiers like shh:ShL2_00798 are KEGG genes, often of other species, which seem to stand in for this genome's matching genes.

1. AMP polynucleotidylexotransferase, EC 2.7.7.19, 2.7.7.48, 2.7.7.6
   PPi → ATP  (cytosol)
   Genes: shh:ShL2_00798 or swa:A284_07560 or coo:CCU_27490 or sdo:SD1155_05465 or sdo:SD1155_00765 or swa:A284_10630

2. Gtp:Rna Guanylyltransferase (Dna-Directed), EC 2.7.7.48, 2.7.7.6
   PPi → GTP  (cytosol)
   Genes: shh:ShL2_00798 or swa:A284_07560 or coo:CCU_27490 or sdo:SD1155_05465 or sdo:SD1155_00765 or swa:A284_10630

3. Sulfate Adenylyltransferase, EC 2.7.7.4
   APS + PPi → Sulfate + ATP  (cytosol)
   Genes: swa:A284_01330 or aoz:HUE56_19560 or bgz:XH91_06245 or nio:NITINOP_1277 or aeh:Mlg_1260 or pmob:HG718_01310 or gak:X907_2153

4. Adenylate Cyclase, Nucleus, EC 4.6.1.1
   ATP → cAMP + PPi + H+  (cytosol)
   Genes: dsf:UWK_00157 or fre:Franean1_6440 or lfs:HFV01_24045 or ter:Tery_3412 or aba:Acid345_2395 or apm:HIMB5_00008340

5. Adenosine 3',5'-Phosphate 5'-Nucleotidohydrolase, Nucleus, EC 3.1.4.17, 3.1.4.53
   H2O + cAMP → AMP + H+  (cytosol)
   Genes: ccoh:SAMEA4530647_0482

6. Guanylate Cyclase, Nucleus, EC 4.6.1.1, 4.6.1.2
   GTP → cGMP + PPi + H+  (cytosol)
   Genes: dsf:UWK_00157 or fre:Franean1_6440 or lfs:HFV01_24045 or ter:Tery_3412 or aba:Acid345_2395 or apm:HIMB5_00008340

7. 2',3'-Cyclic GMP 3'-nucleotidohydrolase, EC 3.1.4.16
   2',3'-Cyclic GMP + H2O ⇌ Gp + H+  (cytosol)
   Genes: sxy:BE24_02470 or spas:STP1_1641 or nmk:CHR53_23625 or swa:A284_01050

8. 3'-nucleotidase (GMP), EC 3.1.3.6
   H2O + Gp → Guanosine + Phosphate  (cytosol)
   Genes: sxy:BE24_02470 or spas:STP1_1641 or nmk:CHR53_23625 or swa:A284_01050

9. 5'-AMP nucleotidase, EC 3.1.3.5
   H2O + GMP ⇌ Phosphate + Guanosine  (cytosol)
   Genes: hyz:AXW84_04670 or spas:STP1_1641 or nmk:CHR53_23625 or bih:BIP78_1623 or sdp:NCTC12225_02140

10. Guanosine ribohydrolase, EC 3.2.2.1
   H2O + Guanosine ⇌ Guanine + beta-D-Ribofuranose  (cytosol)
   Genes: ppe:PEPE_0161 or sdo:SD1155_01055

11. Diphosphate 5-Phospho-Alpha-D-Ribosyltransferase, EC 2.4.2.22, 2.4.2.7, 2.4.2.8
   Guanine + PRPP → PPi + H+ + GMP  (cytosol)
   Genes: thl:TEH_15350 or syf:Synpcc7942_2454 or sdo:SD1155_04825 or swa:A284_10800 or sdo:SD1155_10235

12. Guanylate Kinase, EC 2.7.4.8
   ATP + H+ + GMP ⇌ ADP + GDP  (cytosol)
   Genes: sdo:SD1155_08210

13. Inosine-5'-Phosphate:Nadp+ Oxidoreductase (Aminating), EC 1.6.6.8, 1.7.1.7
   NADPH + 2 H+ + GMP → NADP + NH3 + IMP  (cytosol)
   Genes: swa:A284_06945

14. 5'-AMP nucleotidase, EC 3.1.3.5, 3.1.3.99
   IMP + H2O ⇌ Inosine + Phosphate  (cytosol)
   Genes: hyz:AXW84_04670 or spas:STP1_1641 or nmk:CHR53_23625 or bih:BIP78_1623 or sdp:NCTC12225_02140

15. Inosinase, EC 3.2.2.1, 3.2.2.2
   H2O + Inosine ⇌ HYXN + beta-D-Ribofuranose  (cytosol)
   Genes: ppe:PEPE_0161 or sdo:SD1155_01055

16. Inosine:Phosphate Alpha-D-Ribosyltransferase, EC 2.4.2.1, 2.4.2.15
   HYXN + Ribose 1-phosphate → Phosphate + Inosine  (cytosol)
   Genes: sdo:SD1155_00405

17. Deoxyinosine:orthophosphate ribosyltransferase, EC 2.4.2.1, 2.4.2.4
   HYXN + deoxyribose-1-phosphate → Deoxyinosine + Phosphate  (cytosol)
   Genes: sdo:SD1155_00405

18. Adenine aminohydrolase, EC 3.5.4.2
   H2O + H+ + Adenine ⇌ NH3 + HYXN  (cytosol)
   Genes: acin:CBP34_04590

19. Hypoxanthine Phosphoribosyltransferase, EC 2.4.2.8
   PRPP + HYXN → PPi + H+ + IMP  (cytosol)
   Genes: swa:A284_10800

20. ADENYLOSUCCINATE-SYNTHASE-RXN, EC 6.3.4.4
   GTP + L-Aspartate + IMP → Adenylosuccinate + Phosphate + GDP + 2 H+  (cytosol)
   Genes: swa:A284_00090

21. 6-N-(1,2-dicarboxyethyl)AMP AMP-lyase, EC 4.3.2.2
   Adenylosuccinate ⇌ AMP + Fumarate  (cytosol)
   Genes: sdo:SD1155_11565

22. 6-N-(1,2-Dicarboxyethyl)Amp Amp-Lyase, EC 4.3.2.2
   SAICAR ⇌ Fumarate + AICAR  (cytosol)
   Genes: sdo:SD1155_11565

23. 10-Formyltetrahydrofolate:5'-phosphoribosyl-5-amino-4-, EC 2.1.2.3
   AICAR + 10-Formyltetrahydrofolate ⇌ FAICAR + Tetrahydrofolate  (cytosol)
   Genes: swa:A284_08460

24. Phosphoribosylglycinamide Formyltransferase, EC 2.1.2.2
   10-Formyltetrahydrofolate + GAR ⇌ H+ + Tetrahydrofolate + N-Formyl-GAR  (cytosol)
   Genes: sdo:SD1155_07640

25. Phosphoribosylformylglycinamidine Synthase, EC 6.3.5.3
   N-Formyl-GAR + H2O + ATP + L-Glutamine → 5'-Phosphoribosylformylglycinamidine + ADP + Phosphate + L-Glutamate + H+  (cytosol)
   Genes: taci:TDSAC_1210 or tnr:Thena_1233

26. Phosphoribosylformylglycinamidine Cyclo-Ligase, EC 6.3.3.1
   ATP + 5'-Phosphoribosylformylglycinamidine ⇌ ADP + Phosphate + H+ + AIR  (cytosol)
   Genes: clt:CM240_2724 or spas:STP1_2130

27. 5-Amino-1-(5-Phospho-D-Ribosyl)Imidazole:Carbon-Dioxide Ligase (Adp-Forming), EC 6.3.4.18
   AIR + ATP + H2CO3 → 5-phosphoribosyl-5-carboxyaminoimidazole + ADP + Phosphate + 2 H+  (cytosol)
   Genes: swa:A284_08500

28. IMP 1,2-hydrolase (decyclizing), EC 2.1.2.3, 3.5.4.10
   FAICAR → H2O + IMP  (cytosol)
   Genes: swa:A284_08460

29. IMP dehydrogenase, EC 1.1.1.205
   H2O + NAD + IMP ⇌ NADH + H+ + XMP  (cytosol)
   Genes: sdo:SD1155_04835 or bcp:BLBCPU_151 or ebv:F0358_08260

30. Gmp Synthetase, EC 6.3.4.1, 6.3.5.2
   XMP + ATP + NH3 → GMP + PPi + AMP + 3 H+  (cytosol)
   Genes: lsz:JCM16776_0247 or sdo:SD1155_04840

31. GMP synthase, EC 6.3.5.2
   H2O + ATP + L-Glutamine + XMP → PPi + AMP + L-Glutamate + 3 H+ + GMP  (cytosol)
   Genes: lsz:JCM16776_0247 or sdo:SD1155_04840

32. Xanthosine 5'-Phosphate Phosphohydrolase, EC 3.1.3.5
   H2O + XMP → Xanthosine + Phosphate  (cytosol)
   Genes: hyz:AXW84_04670 or spas:STP1_1641 or nmk:CHR53_23625 or bih:BIP78_1623 or sdp:NCTC12225_02140

33. RXN0-363, EC 3.2.2.1, 3.2.2.8
   H2O + Xanthosine ⇌ D-Ribose + XAN  (cytosol)
   Genes: ppe:PEPE_0161 or sdo:SD1155_01055

34. Xmp:Pyrophosphate Phosphoribosyltransferase, EC 2.4.2.22, 2.4.2.8
   PRPP + XAN → PPi + H+ + XMP  (cytosol)
   Genes: thl:TEH_15350 or sdo:SD1155_04825 or swa:A284_10800

35. Xanthosine:Orthophosphate Ribosyltransferase, EC 2.4.2.-, 2.4.2.1
   XAN + Ribose 1-phosphate → Phosphate + Xanthosine  (cytosol)
   Genes: sdo:SD1155_00405

36. N-Ribosyladenine Ribohydrolase, EC 3.2.2.1, 3.2.2.7
   H2O + Adenosine ⇌ Adenine + beta-D-Ribofuranose  (cytosol)
   Genes: ppe:PEPE_0161 or sdo:SD1155_01055

37. Purine Nucleoside Phosphorylase, EC 2.4.2.1
   Phosphate + Adenosine ⇌ Adenine + Ribose 1-phosphate  (cytosol)
   Genes: sdo:SD1155_00405

38. Deoxyadenosine:orthophosphate ribosyltransferase, EC 2.4.2.1
   Adenine + deoxyribose-1-phosphate → Phosphate + Deoxyadenosine  (cytosol)
   Genes: sdo:SD1155_00405

39. ATP:deoxyadenosine 5'-phosphotransferase, EC 2.7.1.76
   Deoxyadenosine + ATP ⇌ dAMP + ADP + H+  (cytosol)
   Genes: swa:A284_10520

40. 2'-Deoxyadenosine 5'-monophosphate phosphohydrolase, EC 3.1.3.5
   H2O + dAMP → Phosphate + Deoxyadenosine  (cytosol)
   Genes: hyz:AXW84_04670 or spas:STP1_1641 or msq:BKP64_14525 or nmk:CHR53_23625 or bih:BIP78_1623 or sdp:NCTC12225_02140

41. Atp:Damp Phosphotransferase, EC 2.7.4.11, 2.7.4.3
   ATP + H+ + dAMP ⇌ ADP + dADP  (cytosol)
   Genes: sdo:SD1155_00790

42. dATP:pyruvate 2-O-phosphotransferase, EC 2.7.1.40
   dADP + Phosphoenolpyruvate + H+ ⇌ Pyruvate + dATP  (cytosol)
   Genes: swa:A284_05305

43. GTP:pyruvate 2-O-phosphotransferase, EC 2.7.1.40
   GDP + Phosphoenolpyruvate + H+ ⇌ Pyruvate + GTP  (cytosol)
   Genes: swa:A284_05305

44. dATP:pyruvate O2-phosphotransferase, EC 2.7.1.40
   dGDP + Phosphoenolpyruvate + H+ ⇌ Pyruvate + dGTP  (cytosol)
   Genes: swa:A284_05305

45. 2'-Deoxyguanosine 5'-triphosphate diphosphohydrolase, EC 3.6.1.-, 3.6.1.19
   H2O + dGTP → PPi + 2 H+ + dGMP  (cytosol)
   Genes: ntr:B0W44_04475 or swa:A284_08115

46. 2'-Deoxyguanosine 5'-monophosphate phosphohydrolase, EC 3.1.3.5
   dGMP + H2O → Deoxyguanosine + Phosphate  (cytosol)
   Genes: hyz:AXW84_04670 or spas:STP1_1641 or msq:BKP64_14525 or nmk:CHR53_23625 or bih:BIP78_1623 or sdp:NCTC12225_02140

47. ATP:deoxyguanosine 5'-phosphotransferase, EC 2.7.1.113
   ATP + Deoxyguanosine ⇌ ADP + H+ + dGMP  (cytosol)
   Genes: swa:A284_10515

48. Dgmp Phosphotransferase, EC 2.7.4.12, 2.7.4.8
   ATP + H+ + dGMP ⇌ ADP + dGDP  (cytosol)
   Genes: sdo:SD1155_08210

49. 2'-Deoxyguanosine 5'-diphosphate:oxidized-thioredoxin, EC 1.17.4.1
   GDP + trdrd ⇌ H2O + dGDP + trdox  (cytosol)
   Genes: sdo:SD1155_06435 or pzi:CWO85_01355 or sdo:SD1155_06430

50. Dgdp Phosphotransferase, EC 2.7.4.6
   ATP + dGDP ⇌ ADP + dGTP  (cytosol)
   Genes: swa:A284_06335

51. 2'-Deoxyadenosine 5'-diphosphate:oxidized-thioredoxin, EC 1.17.4.1
   ADP + trdrd ⇌ H2O + dADP + trdox  (cytosol)
   Genes: sdo:SD1155_06435 or pzi:CWO85_01355 or sdo:SD1155_06430

52. Dadp Phosphotransferase, EC 2.7.4.6
   ATP + dADP ⇌ ADP + dATP  (cytosol)
   Genes: swa:A284_06335

53. ADENPRIBOSYLTRAN-RXN, EC 2.4.2.7, 2.4.2.8
   PRPP + Adenine → PPi + AMP + H+  (cytosol)
   Genes: syf:Synpcc7942_2454 or swa:A284_10800 or sdo:SD1155_10235

54. Purine Nucleoside Phosphorylase, EC 2.4.2.1, 2.4.2.15
   Guanine + Ribose 1-phosphate → Phosphate + Guanosine  (cytosol)
   Genes: sdo:SD1155_00405

55. Deoxyguanosine:orthophosphate ribosyltransferase, EC 2.4.2.1, 2.4.2.4
   Guanine + deoxyribose-1-phosphate → Phosphate + Deoxyguanosine  (cytosol)
   Genes: sdo:SD1155_00405

56. 2',3'-Cyclic AMP 3'-nucleotidohydrolase, EC 3.1.4.16
   2',3'-Cyclic AMP + H2O ⇌ 3'-AMP + H+  (cytosol)
   Genes: sxy:BE24_02470 or spas:STP1_1641 or nmk:CHR53_23625 or swa:A284_01050

57. 3'-Adenosine monophosphate phosphohydrolase, EC 3.1.3.6
   H2O + 3'-AMP → Phosphate + Adenosine  (cytosol)
   Genes: sxy:BE24_02470 or spas:STP1_1641 or nmk:CHR53_23625 or swa:A284_01050

58. ADENOSINE-KINASE-RXN, EC 2.7.1.20, 2.7.1.74
   Adenosine + ATP → ADP + AMP + H+  (cytosol)
   Genes: swa:A284_10520

59. Deoxyadenosine 5'-Triphosphate:Dna Deoxynucleotidyltransferase (Dna-Directed), EC 2.7.7.7
   PPi → dATP  (cytosol)
   Genes: sdo:SD1155_10015 or swa:A284_05335 or kbs:EPA93_43445 or rrs:RoseRS_1899 or sarl:SAP2_23550 or tab:CIG75_04465 or lol:LACOL_0794 or sdo:SD1155_11485 or sma:SAVERM_2004 or sdo:SD1155_05105 or swa:A284_10965 or mesp:C1M53_11155 or sdo:SD1155_04235 or sdo:SD1155_08480 or swa:A284_05280

60. Deoxyguanosine 5'-Triphosphate:Dna Deoxynucleotidyltransferase (Dna-Directed), EC 2.7.7.7
   PPi → dGTP  (cytosol)
   Genes: sdo:SD1155_10015 or swa:A284_05335 or kbs:EPA93_43445 or rrs:RoseRS_1899 or sarl:SAP2_23550 or tab:CIG75_04465 or lol:LACOL_0794 or sdo:SD1155_11485 or sma:SAVERM_2004 or sdo:SD1155_05105 or swa:A284_10965 or mesp:C1M53_11155 or sdo:SD1155_04235 or sdo:SD1155_08480 or swa:A284_05280

61. 5'-Nucleotidase, EC 3.1.3.5
   H2O + AMP → Phosphate + Adenosine  (cytosol)
   Genes: hyz:AXW84_04670 or spas:STP1_1641 or nmk:CHR53_23625 or bih:BIP78_1623 or sdp:NCTC12225_02140

62. Urate,Nadh:Oxygen Oxidoreductase (5-Hydroxyisourate Forming), EC 1.14.13.113
   Urate + NADH + O2 + H+ → 5-Hydroxyisourate + H2O + NAD  (cytosol)
   Genes: rst:ATY39_11355

63. XTP pyrophosphohydrolase, EC 3.6.1.-, 3.6.1.19, 3.6.1.66
   XTP + H2O → PPi + 2 H+ + XMP  (cytosol)
   Genes: ntr:B0W44_04475 or swa:A284_08115

64. GTP diphosphohydrolase (diphosphate-forming), EC 3.6.1.19, 3.6.1.8
   H2O + GTP → PPi + 2 H+ + GMP  (cytosol)
   Genes: ntr:B0W44_04475 or swa:A284_08115 or bts:Btus_0079

65. APS:ATP adenylyltransferase, EC 2.7.7.53
   ATP + APS → Sulfate + H+ + AppppA  (cytosol)
   Genes: cef:CE0265

66. Bis(5'-Nucleosyl)-Tetraphosphatase (Symmetrical), EC 3.6.1.41
   AppppA + H2O ⇌ 2 ADP  (cytosol)
   Genes: thin:CRN91_06065

67. ADP:ATP adenylyltransferase, EC 2.7.7.53
   ATP + ADP → Phosphate + H+ + AppppA  (cytosol)
   Genes: cef:CE0265

68. Adenylylsulfate Kinase, EC 2.7.1.25
   ATP + APS ⇌ ADP + 3-phosphoadenylylsulfate + H+  (cytosol)
   Genes: swa:A284_01335 or aoz:HUE56_19560 or bgz:XH91_06245 or nio:NITINOP_1277 or pmob:HG718_01310 or gak:X907_2153

69. Polyribonucleotide:Phosphate Guanylyltransferase, EC 2.7.7.8
   Phosphate → GDP  (cytosol)
   Genes: tci:A7K98_01295 or swa:A284_07250

70. Polyribonucleotide:Phosphate Adenylyltransferase, EC 2.7.7.8
   Phosphate → ADP  (cytosol)
   Genes: tci:A7K98_01295 or swa:A284_07250

71. Adp-Ribose Pyrophosphatase, EC 3.6.1.-, 3.6.1.13, 3.6.1.21
   ADPribose + H2O → AMP + 2 H+ + ribose-5-phosphate  (cytosol)
   Genes: swa:A284_06215 or hmu:Hmuk_0604

72. 3.6.4.9-RXN, EC 3.6.1.15, 3.6.1.3, 3.6.1.5
   H2O + ATP → ADP + Phosphate + H+  (cytosol)
   Genes: cthi:THC_1446 or bts:Btus_0079 or sha:SH0105 or aaxa:NCTC10138_00241 or sdo:SD1155_02565

73. Phosphoribosylaminoimidazole-Succinocarboxamide Synthetase, EC 6.3.2.6
   5'-Phosphoribosyl-4-carboxy-5-aminoimidazole + ATP + L-Aspartate → SAICAR + ADP + Phosphate + 2 H+  (cytosol)
   Genes: swa:A284_08495

74. ATP:carbamate phosphotransferase, EC 2.7.2.2
   ADP + 2 H+ + Carbamoylphosphate → ATP + CO2 + NH3  (cytosol)
   Genes: sdo:SD1155_03660

75. Gtp Diphosphokinase, EC 2.7.6.5
   ATP + GTP ⇌ Guanosine 5'-triphosphate,3'-diphosphate + AMP + 2 H+  (cytosol)
   Genes: swa:A284_02005 or swa:A284_05575 or sdo:SD1155_07350

76. Guanosine-5'-Triphosphate,3'-Diphosphate Pyrophosphatase, EC 3.6.1.11, 3.6.1.40
   H2O + Guanosine 5'-triphosphate,3'-diphosphate → Phosphate + H+ + Guanosine 3',5'-bis(diphosphate)  (cytosol)
   Genes: swa:A284_02120 or tav:G4V39_10830

77. Guanosine-3',5'-bis(diphosphate) 3'-pyrophosphohydrolase, EC 3.1.7.2
   Guanosine 3',5'-bis(diphosphate) + H2O → PPi + GDP  (cytosol)
   Genes: swa:A284_05575

78. 1-(5'-Phosphoribosyl)-5-Amino-4-Imidazolecarboxamide:Pyrophosphate Phosphoribosyltransferase, EC 2.4.2.7
   5-Amino-4-imidazolecarboxyamide + PRPP → AICAR + PPi + H+  (cytosol)
   Genes: syf:Synpcc7942_2454 or sdo:SD1155_10235

79. ATP Pyrophosphatase, EC 3.6.1.8
   H2O + ATP → PPi + AMP + 2 H+  (cytosol)
   Genes: bts:Btus_0079

80. Glutamine Ribosylpyrophosphate 5-Phosphate Amidotransferase, EC 2.4.2.14
   H2O + L-Glutamine + PRPP → 5-Phosphoribosylamine + PPi + L-Glutamate + H+  (cytosol)
   Genes: swa:A284_08475

81. Phosphoribosylglycinamide Synthetase, EC 6.3.4.13
   ATP + Glycine + 5-Phosphoribosylamine → ADP + Phosphate + H+ + GAR  (cytosol)
   Genes: swa:A284_08455

82. 5-carboxyamino-1-(5-phospho-D-ribosyl)imidazole carboxymutase, EC 5.4.99.18
   5'-Phosphoribosyl-4-carboxy-5-aminoimidazole → H+ + 5-phosphoribosyl-5-carboxyaminoimidazole  (cytosol)
   Genes: sdo:SD1155_07600

83. ATP:IDP phosphotransferase, EC 2.7.4.6
   ATP + IDP ⇌ ADP + ITP  (cytosol)
   Genes: swa:A284_06335

84. Inosine 5'-triphosphate pyrophosphohydrolase, EC 3.6.1.-, 3.6.1.19, 3.6.1.8
   ITP + H2O → PPi + 2 H+ + IMP  (cytosol)
   Genes: ntr:B0W44_04475 or swa:A284_08115 or bts:Btus_0079

85. ATP:ADP phosphatransferase
   →
   Genes: swa:A284_06335 Closed in the default model.

86. Gdp Phosphotransferase, EC 2.7.4.6
   ATP + GDP ⇌ ADP + GTP  (cytosol)
   Genes: swa:A284_06335

87. Atp:Didp Phosphotransferase, EC 2.7.4.6
   dIDP + ATP ⇌ dITP + ADP  (cytosol)
   Genes: swa:A284_06335

88. 2'-Deoxyinosine-5'-triphosphate pyrophosphohydrolase, EC 3.6.1.-, 3.6.1.19
   dITP + H2O → dIMP + PPi + 2 H+  (cytosol)
   Genes: ntr:B0W44_04475 or swa:A284_08115

89. Adenylokinase, EC 2.7.4.3
   ATP + AMP + H+ ⇌ 2 ADP  (cytosol)
   Genes: sdo:SD1155_00790

Genes: shh:ShL2_00798, swa:A284_07560, coo:CCU_27490, sdo:SD1155_05465, sdo:SD1155_00765, swa:A284_10630, swa:A284_01330, aoz:HUE56_19560, bgz:XH91_06245, nio:NITINOP_1277, aeh:Mlg_1260, pmob:HG718_01310, gak:X907_2153, swa:A284_10520, dsf:UWK_00157, fre:Franean1_6440, lfs:HFV01_24045, ter:Tery_3412, aba:Acid345_2395, apm:HIMB5_00008340, sxy:BE24_02470, spas:STP1_1641, nmk:CHR53_23625, swa:A284_01050, lsz:JCM16776_0247, sdo:SD1155_04840, sdo:SD1155_10015, swa:A284_05335, kbs:EPA93_43445, rrs:RoseRS_1899, sarl:SAP2_23550, tab:CIG75_04465, lol:LACOL_0794, sdo:SD1155_11485, sma:SAVERM_2004, sdo:SD1155_05105, swa:A284_10965, mesp:C1M53_11155, sdo:SD1155_04235, sdo:SD1155_08480, swa:A284_05280, hyz:AXW84_04670, bih:BIP78_1623, sdp:NCTC12225_02140, msq:BKP64_14525, rst:ATY39_11355, ntr:B0W44_04475, swa:A284_08115, bts:Btus_0079, thl:TEH_15350, sdo:SD1155_04825, swa:A284_10800, syf:Synpcc7942_2454, sdo:SD1155_10235, taci:TDSAC_1210, tnr:Thena_1233, swa:A284_08500, thin:CRN91_06065, ccoh:SAMEA4530647_0482, swa:A284_08460, cef:CE0265, sdo:SD1155_00405, swa:A284_05305, swa:A284_01335, tci:A7K98_01295, swa:A284_07250, swa:A284_06215, hmu:Hmuk_0604, swa:A284_00090, cthi:THC_1446, sha:SH0105, aaxa:NCTC10138_00241, sdo:SD1155_02565, clt:CM240_2724, spas:STP1_2130, swa:A284_08495, sdo:SD1155_03660, swa:A284_02005, swa:A284_05575, sdo:SD1155_07350, sdo:SD1155_07640, ppe:PEPE_0161, sdo:SD1155_01055, acin:CBP34_04590, sdo:SD1155_04835, bcp:BLBCPU_151, ebv:F0358_08260, swa:A284_08475, swa:A284_02120, tav:G4V39_10830, sdo:SD1155_07600, sdo:SD1155_08210, sdo:SD1155_11565, swa:A284_10515, sdo:SD1155_06435, pzi:CWO85_01355, sdo:SD1155_06430, swa:A284_08455, swa:A284_06335, sdo:SD1155_00790, swa:A284_06945

Subsystem: Purine metabolism